Cardiolipin Biosynthesis CL(a-13:0/a-13:0/i-18:0/i-13:0)[rac] (SMP0356379)

Organism: Homo sapiens
Category: Metabolite Pathway / Metabolic

Description
Cardiolipin (CL) is an important component of the inner mitochondrial membrane where it constitutes about 20% of the total lipid composition. It is essential for the optimal function of numerous enzymes that are involved in mitochondrial energy metabolism (Wikipedia). Cardiolipin biosynthesis occurs mainly in the mitochondria, but there also exists an alternative synthesis route for CDP-diacylglycerol that takes place in the endoplasmic reticulum. This second route may supplement this pathway. All membrane-localized enzymes are coloured dark green in the image. First, dihydroxyacetone phosphate (or glycerone phosphate) from glycolysis is used by the cytosolic enzyme glycerol-3-phosphate dehydrogenase [NAD(+)] to synthesize sn-glycerol 3-phosphate. Second, the mitochondrial outer membrane enzyme glycerol-3-phosphate acyltransferase esterifies an acyl-group to the sn-1 position of sn-glycerol 3-phosphate to form 1-acyl-sn-glycerol 3-phosphate (lysophosphatidic acid or LPA). Third, the enzyme 1-acyl-sn-glycerol-3-phosphate acyltransferase converts LPA into phosphatidic acid (PA or 1,2-diacyl-sn-glycerol 3-phosphate) by esterifying an acyl-group to the sn-2 position of the glycerol backbone. PA is then transferred to the inner mitochondrial membrane to continue cardiolipin synthesis. Fourth, magnesium-dependent phosphatidate cytidylyltransferase catalyzes the conversion of PA into CDP-diacylglycerol. Fifth, CDP-diacylglycerol--glycerol-3-phosphate 3-phosphatidyltransferase synthesizes phosphatidylglycerophosphate (PGP). Sixth, phosphatidylglycerophosphatase and protein-tyrosine phosphatase dephosphorylates PGP to form phosphatidylglycerol (PG). Last, cardiolipin synthase catalyzes the synthesis of cardiolipin by transferring a phosphatidyl group from a second CDP-diacylglycerol to PG. It requires a divalent metal cation cofactor.

Reactions among these elements
1. Dihydroxyacetone phosphate + NADH => Glycerol 3-phosphate + NAD; enzyme: Glycerol-3-phosphate dehydrogenase [NAD(+)], cytoplasmic (GPD1)
2. Anteisotridecanoyl-CoA + Glycerol 3-phosphate => Coenzyme A + LysoPA(a-13:0/0:0); enzyme: Glycerol-3-phosphate acyltransferase (GPAM)
3. LysoPA(a-13:0/0:0) + Anteisotridecanoyl-CoA => PA(a-13:0/a-13:0) + Coenzyme A; enzyme: 1-Acyl-sn-glycerol-3-phosphate acyltransferase epsilon (AGPAT5)
4. Cytidine triphosphate + PA(a-13:0/a-13:0) => Pyrophosphate + CDP-DG(a-13:0/a-13:0); enzyme: Phosphatidate cytidylyltransferase 2 (CDS2)
5. CDP-DG(a-13:0/a-13:0) + Glycerol 3-phosphate => PGP(a-13:0/a-13:0) + Cytidine monophosphate; enzyme: CDP-diacylglycerol--glycerol-3-phosphate 3-phosphatidyltransferase, mitochondrial (PGS1)

Proteins
Glycerol-3-phosphate dehydrogenase [NAD(+)], cytoplasmic (GPD1, P21695); 1-Acyl-sn-glycerol-3-phosphate acyltransferase epsilon (AGPAT5, Q9NUQ2); Phosphatidate cytidylyltransferase 2 (CDS2, O95674); CDP-diacylglycerol--glycerol-3-phosphate 3-phosphatidyltransferase, mitochondrial (PGS1, Q32NB8); Phosphatidylglycerophosphatase and protein-tyrosine phosphatase 1 (PTPMT1, Q8WUK0); Cardiolipin synthase (CRLS1, Q9UJA2); Glycerol-3-phosphate acyltransferase

Genes in the diagram
GPAM

Metabolites
Anteisotridecanoyl-CoA; CDP-DG(a-13:0/a-13:0); CDP-DG(i-18:0/i-13:0); Coenzyme A; Cytidine monophosphate; Cytidine triphosphate; Dihydroxyacetone phosphate; Glycerol 3-phosphate; Hydrogen Ion; LysoPA(a-13:0/0:0); NAD; NADH; PA(a-13:0/a-13:0); PG(16:0/16:0); PGP(a-13:0/a-13:0); Phosphate; Pyrophosphate; Water

References
PMID 16678169, PMID 21173190, PMID 22409430, PMID 16460752, PMID 24549054, PMID 7772607, PMID 14702039, PMID 17974005